Organism: Homo sapiens
Category: Metabolic

Summary
A triglyceride (TG, triacylglycerol, TAG, or triacylglyceride) is an ester derived from glycerol and three fatty acids. Triglycerides are the main constituents of body fat in humans and other animals, as well as vegetable fat. They are also present in the blood to enable the bidirectional transference of adipose fat and blood glucose from the liver, and are a major component of human skin oils. (Wikipedia) De novo biosynthesis of triglycerides is also known as the phosphatidic acid pathway, and it is mainly associated with the liver and adipose tissue. All membrane-localized enzymes are coloured dark green in the image. First, dihydroxyacetone phosphate (or glycerone phosphate) from glycolysis is used by the cytosolic enzyme glycerol-3-phosphate dehydrogenase [NAD(+)] to synthesize sn-glycerol 3-phosphate. Second, the mitochondrial outer membrane enzyme glycerol-3-phosphate acyltransferase esterifies an acyl-group to the sn-1 position of sn-glycerol 3-phosphate to form 1-acyl-sn-glycerol 3-phosphate (lysophosphatidic acid or LPA). The next three steps are localized to the endoplasmic reticulum membrane. The enzyme 1-acyl-sn-glycerol-3-phosphate acyltransferase converts LPA into phosphatidic acid (1,2-diacyl-sn-glycerol 3-phosphate) by esterifying an acyl-group to the sn-2 position of the glycerol backbone. Next, magnesium-dependent phosphatidate phosphatase catalyzes the conversion of phosphatidic acid into diacylglycerol. Last, the enzyme diacylglycerol O-acyltransferase synthesizes triacylglycerol from diacylglycerol and a fatty acyl-CoA.

Reactions and transport
1. NADH + Dihydroxyacetone phosphate + Hydrogen Ion => NAD + Glycerol 3-phosphate; catalysed by Glycerol-3-phosphate dehydrogenase [NAD(+)], cytoplasmic (GPD1)
2. Docosanoyl-CoA + Glycerol 3-phosphate => Coenzyme A + LPA(22:0/0:0); catalysed by Glycerol-3-phosphate acyltransferase 1, mitochondrial (GPAM)
3. Nonadecanoyl-CoA + LPA(22:0/0:0) => Coenzyme A + PA(22:0/19:0); catalysed by 1-acyl-sn-glycerol-3-phosphate acyltransferase alpha (AGPAT1)
4. Water + PA(22:0/19:0) => DG(22:0/19:0/0:0) + Phosphate; catalysed by Phosphatidate phosphatase LPIN1 (LPIN1)
5. DG(22:0/19:0/0:0) + Isooctadecanoyl-CoA => Coenzyme A + TG(22:0/19:0/i-18:0); catalysed by Diacylglycerol O-acyltransferase 1 (DGAT1)

Linked pathways
Glycolysis via Dihydroxyacetone phosphate

Proteins
Glycerol-3-phosphate acyltransferase 1, mitochondrial (GPAM, Q9HCL2); Glycerol-3-phosphate dehydrogenase [NAD(+)], cytoplasmic (GPD1, P21695); 1-acyl-sn-glycerol-3-phosphate acyltransferase alpha (AGPAT1, Q99943); Diacylglycerol O-acyltransferase 1 (DGAT1, O75907); Phosphatidate phosphatase LPIN1 (LPIN1, Q14693)

Metabolites
Coenzyme A; DG(22:0/19:0/0:0); Dihydroxyacetone phosphate; Docosanoyl-CoA; Glycerol 3-phosphate; Hydrogen Ion; Isooctadecanoyl-CoA; LPA(22:0/0:0); NAD; NADH; Nonadecanoyl-CoA; PA(22:0/19:0); Phosphate; TG(22:0/19:0/i-18:0); Water

References
PMID 18238778, PMID 21873652, PMID 16214399, PMID 8944226, PMID 24549054, PMID 7772607, PMID 14702039, PMID 17974005

Pathway: De Novo Triacylglycerol Biosynthesis TG(22:0/19:0/i-18:0) (SMP0036182, PW037084)